L-tryptophan degradation to 2-amino-3-carboxymuconate semialdehyde in Roseibium suaedae
Subsystem of Roseibium_suaedae (AuReMe/HoloInteract), a genome-scale metabolic model of Roseibium suaedae. It holds 3 reactions and 3 genes.

1. kynureninase
   3-hydroxy-L-kynurenine + H2O => H+ + 3-hydroxyanthranilate + L-alanine  (cytosol)
   Genes: BUA94_RS02385

2. tryptophan 2,3-dioxygenase
   L-tryptophan + dioxygen => N-Formyl-L-kynurenine  (cytosol)
   Genes: BUA94_RS02390

3. arylformamidase
   N-Formyl-L-kynurenine + H2O => L-kynurenine + formate + H+  (cytosol)
   Genes: BUA94_RS02395